One subsystem of Streptococcus_pyogenes_MGAS10270_SEED_model (yw595/SEED), a genome-scale metabolic model of Streptococcus pyogenes MGAS10270: 3 reactions and 2 genes.
The model file names no subsystems; reactions are grouped by the subsystem or pathway that their identifiers have in BiGG, VMH, KEGG or MetaCyc, so a group may be only a fragment of its pathway.

1. UDP-N-acetylmuramoyl-L-alanyl-D-glutamyl-meso-2,6-, EC 6.3.2.15
   ATP + Ala-Ala + UDP-N-acetylmuramoyl-L-alanyl-D-gamma-glutamyl-meso-2-6-diaminopimelate → ADP + Phosphate + H+ + UDP-N-acetylmuramoyl-L-alanyl-D-glutamyl-6-carboxy-L-lysyl-D-alanyl- D-alanine  (cytosol)
   Genes: peg.1228

2. rxn03012, EC 3.5.99.-
   L-2-Amino-6-oxopimelate → H2O + H+ + tetrahydrodipicolinate  (cytosol)
   Genes: none (spontaneous)

3. meso-2,6-Diaminoheptanedioate carboxy-lyase, EC 4.1.1.20
   H+ + meso-2,6-Diaminopimelate → CO2 + L-Lysine  (cytosol)
   Genes: GAPFILLING

Genes: peg.1228, GAPFILLING

Subsystem: Lysine biosynthesis